Citrate cycle (TCA cycle) in Erythrobacter litoralis HTCC2594
Subsystem of KBase model GCF_000013005.1, a genome-scale metabolic model of Erythrobacter litoralis HTCC2594. It holds 11 reactions and 9 genes.
The model file names no subsystems; reactions are grouped by the subsystem or pathway that their identifiers have in BiGG, VMH, KEGG or MetaCyc, so a group may be only a fragment of its pathway.

1. (S)-malate:NAD+ oxidoreductase (rxn00248_c0), EC 1.1.1.299, 1.1.1.37
   NAD + L-Malate ⇌ NADH + Oxaloacetate + H+  (cytosol)
   Genes: EL2594_RS07905
   KEGG R00342

2. acetyl-CoA:oxaloacetate C-acetyltransferase (thioester-hydrolysing) (rxn00256_c0), EC 2.3.3.1, 2.3.3.16, 2.3.3.3
   H2O + Acetyl-CoA + Oxaloacetate → CoA + H+ + Citrate  (cytosol)
   Genes: EL2594_RS06485
   KEGG R00351

3. citrate hydro-lyase (cis-aconitate-forming) (rxn00974_c0), EC 4.2.1.3, 4.2.1.4
   Citrate ⇌ H2O + cis-Aconitate  (cytosol)
   Genes: EL2594_RS10280
   KEGG R01325

4. isocitrate hydro-lyase (cis-aconitate-forming) (rxn01388_c0), EC 4.2.1.3
   Isocitrate ⇌ H2O + cis-Aconitate  (cytosol)
   Genes: EL2594_RS10280
   KEGG R01900

5. Succinate:CoA ligase (ADP-forming) (rxn00285_c0), EC 6.2.1.5
   ATP + CoA + Succinate ⇌ ADP + Phosphate + Succinyl-CoA  (cytosol)
   Genes: EL2594_RS07915 and EL2594_RS13300
   KEGG R00405

6. succinyl-CoA:enzyme N6-(dihydrolipoyl)lysine S-succinyltransferase (rxn01872_c0), EC 2.3.1.61
   Succinyl-CoA + Dihydrolipoamide ⇌ CoA + S-Succinyldihydrolipoamide  (cytosol)
   Genes: EL2594_RS07930
   KEGG R02570

7. 3-Carboxy-1-hydroxypropyl-ThPP:lipoamde (rxn02376_c0), EC 1.2.4.2
   Lipoamide + 3-Carboxy-1-hydroxypropyl-ThPP ⇌ TPP + S-Succinyldihydrolipoamide  (cytosol)
   Genes: EL2594_RS07925
   KEGG R03316

8. 2-Oxoglutarate:Thiamin diphosphate 2-oxidoreductase(decarboxylating (rxn00441_c0), EC 1.2.4.2
   2-Oxoglutarate + TPP + H+ → CO2 + 3-Carboxy-1-hydroxypropyl-ThPP  (cytosol)
   Genes: EL2594_RS07925
   KEGG R00621

9. (S)-malate hydro-lyase (fumarate-forming) (rxn00799_c0), EC 4.2.1.2
   L-Malate ⇌ H2O + Fumarate  (cytosol)
   Genes: EL2594_RS12690
   KEGG R01082

10. Isocitrate:NADP+ oxidoreductase (decarboxylating) (rxn01387_c0), EC 1.1.1.42
   NADP + Isocitrate ⇌ NADPH + H+ + Oxalosuccinate  (cytosol)
   Genes: EL2594_RS07625
   KEGG R01899

11. oxalosuccinate carboxy-lyase (2-oxoglutarate-forming) (rxn00199_c0), EC 1.1.1.42, 4.1.1.-
   H+ + Oxalosuccinate → CO2 + 2-Oxoglutarate  (cytosol)
   Genes: EL2594_RS07625
   KEGG R00268

Genes: EL2594_RS07625, EL2594_RS07925, EL2594_RS07930, EL2594_RS07905, EL2594_RS07915, EL2594_RS13300, EL2594_RS12690, EL2594_RS10280, EL2594_RS06485